# Metabolic pathways - Mycolicibacterium gilvum PYR-GCK (part 9 of 9)
KEGG pathway mgi01100
Organism: Mycolicibacterium gilvum PYR-GCK (Prokaryotes > Bacteria > Actinomycetota > Mycolicibacterium)
Genes are placed on KEGG's reference pathway by orthology. The organism may not use every step.

Further reactions
* (R)-S-Lactoylglutathione <=> (R)-Lactate. (R)-S-Lactoylglutathione + H2O <=> Glutathione + (R)-Lactate (R01736, EC 3.1.2.6). Catalysed by hydroxyacylglutathione hydrolase: Mflv_0980, Mflv_0985, Mflv_3810.
* O-Acetyl-L-homoserine <=> L-Homoserine. Acetyl-CoA + L-Homoserine <=> CoA + O-Acetyl-L-homoserine (R01776, EC 2.3.1.31). Catalysed by homoserine O-acetyltransferase/O-succinyltransferase: Mflv_4876.
* O-Acetyl-L-homoserine <=> L-Homocysteine. O-Acetyl-L-homoserine + Thiosulfate + Thioredoxin + H+ <=> L-Homocysteine + Sulfite + Thioredoxin disulfide + Acetate (R02026). Catalysed by cystathionine gamma-synthase: Mflv_2046; O-acetylhomoserine (thiol)-lyase: Mflv_4875.
* Imidazole-4-acetaldehyde <=> Imidazole-4-acetate. Imidazole-4-acetaldehyde + NAD+ + H2O <=> Imidazole-4-acetate + NADH + H+ (R04065, EC 1.2.1.3). Catalysed by aldehyde dehydrogenase (NAD+): Mflv_0428, Mflv_0742, Mflv_1600, Mflv_1797, Mflv_2502, Mflv_4119, Mflv_4340, Mflv_4389.
* N-Methylhistamine <=> Methylimidazole acetaldehyde. N-Methylhistamine + H2O + Oxygen <=> Methylimidazole acetaldehyde + Ammonia + Hydrogen peroxide (R04674, EC 1.4.3.4). Catalysed by monoamine oxidase: Mflv_1230, Mflv_4501.
* Nicotinamide-beta-riboside <=> Nicotinamide. Nicotinamide-beta-riboside + Orthophosphate <=> Nicotinamide + alpha-D-Ribose 1-phosphate (R02294, EC 2.4.2.1). Catalysed by purine-nucleoside phosphorylase: Mflv_4828.
* Nicotinamide-beta-riboside <=> Nicotinamide D-ribonucleotide. Nicotinamide D-ribonucleotide + H2O <=> Nicotinamide-beta-riboside + Orthophosphate (R02323, EC 3.1.3.5). Catalysed by 5'/3'-nucleotidase: Mflv_0948.
* Nicotinamide D-ribonucleotide <=> NAD+. NAD+ + H2O <=> AMP + Nicotinamide D-ribonucleotide (R00103, EC 3.6.1.22, 3.6.1.9). Catalysed by NAD+ diphosphatase: Mflv_4662; nucleoside triphosphate diphosphatase: Mflv_1949.
* Nicotinamide D-ribonucleotide <=> NAD+. ATP + Nicotinamide D-ribonucleotide <=> Diphosphate + NAD+ (R00137, EC 2.7.7.18). Catalysed by nicotinate-nucleotide adenylyltransferase: Mflv_2653.
* Deoxycytidine <=> Deoxyuridine. Deoxycytidine + H2O <=> Deoxyuridine + Ammonia (R02485, EC 3.5.4.5). Catalysed by cytidine deaminase: Mflv_4843, Mflv_5437.
* Deoxyuridine <=> dUMP. dUMP + H2O <=> Deoxyuridine + Orthophosphate (R02102, EC 3.1.3.5). Catalysed by 5'/3'-nucleotidase: Mflv_0948.
* Deoxyuridine <=> Uracil. Deoxyuridine + Orthophosphate <=> Uracil + 2-Deoxy-D-ribose 1-phosphate (R02484, EC 2.4.2.4, 2.4.2.1). Catalysed by thymidine phosphorylase: Mflv_4842; purine-nucleoside phosphorylase: Mflv_4828.
* (R)-S-Lactoylglutathione <=> Methylglyoxal. (R)-S-Lactoylglutathione <=> Glutathione + Methylglyoxal (R02530, EC 4.4.1.5). Catalysed by lactoylglutathione lyase: Mflv_1264.
* Mannitol <=> D-Mannitol 1-phosphate. Protein N(pi)-phospho-L-histidine + Mannitol <=> Protein histidine + D-Mannitol 1-phosphate (R02704, EC 2.7.1.197). Catalysed by mannitol PTS system EIICBA or EIICB component: Mflv_1219.
* beta-D-Fructose 6-phosphate <=> alpha-D-Glucose 6-phosphate. alpha-D-Glucose 6-phosphate <=> beta-D-Fructose 6-phosphate (R02740, EC 5.3.1.9). Catalysed by glucose-6-phosphate isomerase: Mflv_1857.
* 2-Deoxy-D-ribose 5-phosphate <=> D-Glyceraldehyde 3-phosphate. 2-Deoxy-D-ribose 5-phosphate <=> D-Glyceraldehyde 3-phosphate + Acetaldehyde (R01066, EC 4.1.2.4). Catalysed by deoxyribose-phosphate aldolase: Mflv_0097.
* 2-Deoxy-D-ribose 5-phosphate <=> Deoxyribose. 2-Deoxy-D-ribose 5-phosphate + ADP <=> Deoxyribose + ATP (R02750, EC 2.7.1.15). Catalysed by ribokinase: Mflv_2643.
* 3-Oxoacyl-[acyl-carrier protein] <=> (3R)-3-Hydroxyacyl-[acyl-carrier protein]. (3R)-3-Hydroxyacyl-[acyl-carrier protein] + NADP+ <=> 3-Oxoacyl-[acyl-carrier protein] + NADPH + H+ (R02767, EC 1.1.1.100). Catalysed by 3-oxoacyl-[acyl-carrier protein] reductase: Mflv_0412, Mflv_1235, Mflv_1832, Mflv_2071, Mflv_2424, Mflv_4369.
* UDP-N-acetylmuramoyl-L-alanine <=> UDP-N-acetylmuramoyl-L-alanyl-D-glutamate. ATP + UDP-N-acetylmuramoyl-L-alanine + D-Glutamate <=> ADP + Orthophosphate + UDP-N-acetylmuramoyl-L-alanyl-D-glutamate (R02783, EC 6.3.2.9). Catalysed by UDP-N-acetylmuramoylalanine--D-glutamate ligase: Mflv_2986.
* UDP-N-acetylmuramoyl-L-alanyl-gamma-D-glutamyl-L-lysine <=> UDPMurNAc(oyl-L-Ala-D-gamma-Glu-L-Lys-D-Ala-D-Ala). ATP + UDP-N-acetylmuramoyl-L-alanyl-gamma-D-glutamyl-L-lysine + D-Alanyl-D-alanine <=> ADP + Orthophosphate + UDPMurNAc(oyl-L-Ala-D-gamma-Glu-L-Lys-D-Ala-D-Ala) (R04573, EC 6.3.2.10). Catalysed by UDP-N-acetylmuramoyl-tripeptide--D-alanyl-D-alanine ligase: Mflv_2984.
* UDPMurNAc(oyl-L-Ala-D-gamma-Glu-L-Lys-D-Ala-D-Ala) <=> MurAc(oyl-L-Ala-D-gamma-Glu-L-Lys-D-Ala-D-Ala)-diphospho-undecaprenol. UDPMurNAc(oyl-L-Ala-D-gamma-Glu-L-Lys-D-Ala-D-Ala) + di-trans,poly-cis-Undecaprenyl phosphate <=> UMP + MurAc(oyl-L-Ala-D-gamma-Glu-L-Lys-D-Ala-D-Ala)-diphospho-undecaprenol (R05629, EC 2.7.8.13). Catalysed by phospho-N-acetylmuramoyl-pentapeptide-transferase: Mflv_2985.
* MurAc(oyl-L-Ala-D-gamma-Glu-L-Lys-D-Ala-D-Ala)-diphospho-undecaprenol <=> Undecaprenyl-diphospho-N-acetylmuramoyl-(N-acetylglucosamine)-L-alanyl-gamma-D-glutamyl-L-lysyl-D-alanyl-D-alanine. MurAc(oyl-L-Ala-D-gamma-Glu-L-Lys-D-Ala-D-Ala)-diphospho-undecaprenol + UDP-N-acetyl-alpha-D-glucosamine <=> Undecaprenyl-diphospho-N-acetylmuramoyl-(N-acetylglucosamine)-L-alanyl-gamma-D-glutamyl-L-lysyl-D-alanyl-D-alanine + UDP (R05662, EC 2.4.1.227). Catalysed by UDP-N-acetylglucosamine--N-acetylmuramyl-(pentapeptide) pyrophosphoryl-undecaprenol N-acetylglucosamine transferase: Mflv_2988.
* Undecaprenyl-diphospho-N-acetylmuramoyl-(N-acetylglucosamine)-L-alanyl-gamma-D-glutamyl-L-lysyl-D-alanyl-D-alanine <=> Undecaprenyl-diphospho-N-acetylmuramoyl-(N-acetylglucosamine)-L-alanyl-D-isoglutaminyl-L-lysyl-D-alanyl-D-alanine. ATP + Undecaprenyl-diphospho-N-acetylmuramoyl-(N-acetylglucosamine)-L-alanyl-gamma-D-glutamyl-L-lysyl-D-alanyl-D-alanine + Ammonia <=> ADP + Orthophosphate + Undecaprenyl-diphospho-N-acetylmuramoyl-(N-acetylglucosamine)-L-alanyl-D-isoglutaminyl-L-lysyl-D-alanyl-D-alanine (R05030, EC 6.3.5.13). Catalysed by lipid II isoglutaminyl synthase (glutamine-hydrolysing): Mflv_1290; lipid II isoglutaminyl synthase (glutamine-hydrolysing): Mflv_1291.
* XTP <=> Xanthosine 5'-phosphate. XTP + H2O <=> Xanthosine 5'-phosphate + Diphosphate (R02720, EC 3.6.1.66). Catalysed by XTP/dITP diphosphohydrolase: Mflv_2359.
* 5-Hydroxyindoleacetaldehyde <=> Serotonin. Serotonin + H2O + Oxygen <=> 5-Hydroxyindoleacetaldehyde + Ammonia + Hydrogen peroxide (R02908, EC 1.4.3.4). Catalysed by monoamine oxidase: Mflv_1230, Mflv_4501.
* Pantetheine <=> Pantetheine 4'-phosphate. ATP + Pantetheine <=> ADP + Pantetheine 4'-phosphate (R02971, EC 2.7.1.33). Catalysed by type I pantothenate kinase: Mflv_2058; type III pantothenate kinase: Mflv_1426.
* 3-Mercaptolactate <=> Mercaptopyruvate. 3-Mercaptolactate + NAD+ <=> Mercaptopyruvate + NADH + H+ (R03104, EC 1.1.1.27). Catalysed by L-lactate dehydrogenase: Mflv_0307.
* UDP-N-acetylmuramoyl-L-alanine <=> UDP-N-acetylmuramate. ATP + UDP-N-acetylmuramate + L-Alanine <=> ADP + Orthophosphate + UDP-N-acetylmuramoyl-L-alanine (R03193, EC 6.3.2.8). Catalysed by UDP-N-acetylmuramate--alanine ligase: Mflv_2989.
* O-Acetyl-L-homoserine <=> L-Cystathionine. O-Acetyl-L-homoserine + L-Cysteine <=> L-Cystathionine + Acetate (R03217, EC 2.5.1.48). Catalysed by cystathionine gamma-synthase: Mflv_2046.
* 4-Trimethylammoniobutanal <=> 4-Trimethylammoniobutanoate. 4-Trimethylammoniobutanal + NAD+ + H2O <=> 4-Trimethylammoniobutanoate + NADH + H+ (R03283, EC 1.2.1.3). Catalysed by aldehyde dehydrogenase (NAD+): Mflv_0428, Mflv_0742, Mflv_1600, Mflv_1797, Mflv_2502, Mflv_4119, Mflv_4340, Mflv_4389.
* 2-Carboxy-2,5-dihydro-5-oxofuran-2-acetate <=> 3-Carboxy-cis,cis-muconate (R03307, EC 5.5.1.2). Catalysed by 3-carboxy-cis,cis-muconate cycloisomerase: Mflv_0528.
* 3-Carboxy-cis,cis-muconate <=> 3,4-Dihydroxybenzoate. 3,4-Dihydroxybenzoate + Oxygen <=> 3-Carboxy-cis,cis-muconate (R01631, EC 1.13.11.3). Catalysed by protocatechuate 3,4-dioxygenase, alpha subunit: Mflv_0529, Mflv_0655; protocatechuate 3,4-dioxygenase, beta subunit: Mflv_0530.
* 3-(2,3-Dihydroxyphenyl)propanoate <=> 2-Hydroxy-6-oxonona-2,4-diene-1,9-dioate. 3-(2,3-Dihydroxyphenyl)propanoate + Oxygen <=> 2-Hydroxy-6-oxonona-2,4-diene-1,9-dioate (R04376, EC 1.13.11.16). Catalysed by 2,3-dihydroxyphenylpropionate 1,2-dioxygenase: Mflv_2402.
* 2-Carboxy-2,5-dihydro-5-oxofuran-2-acetate <=> 2-Oxo-2,3-dihydrofuran-5-acetate. 2-Carboxy-2,5-dihydro-5-oxofuran-2-acetate <=> 2-Oxo-2,3-dihydrofuran-5-acetate + CO2 (R03470, EC 4.1.1.44). Catalysed by 4-carboxymuconolactone decarboxylase: Mflv_1603, Mflv_1906, Mflv_1912, Mflv_2330, Mflv_2473; 3-oxoadipate enol-lactonase / 4-carboxymuconolactone decarboxylase: Mflv_0527.
* 3'-AMP <=> Adenosine. 3'-AMP + H2O <=> Adenosine + Orthophosphate (R01562, EC 3.1.3.6). Catalysed by 5'/3'-nucleotidase: Mflv_0948.
* 3'-UMP <=> Uridine. 3'-UMP + H2O <=> Uridine + Orthophosphate (R01877, EC 3.1.3.6). Catalysed by 5'/3'-nucleotidase: Mflv_0948.
* Cyanate <=> Carbamate. Cyanate + H+ + HCO3- <=> CO2 + Carbamate (R03546, EC 4.2.1.104). Catalysed by cyanate lyase: Mflv_1997.
* Carbamate <=> Carbamoyl phosphate. ATP + Carbamate <=> ADP + Carbamoyl phosphate (R01395, EC 6.3.5.5). Catalysed by carbamoyl-phosphate synthase large subunit: Mflv_3743; carbamoyl-phosphate synthase small subunit: Mflv_3744.
* D-Allose 6-phosphate <=> D-Allulose 6-phosphate (R09030, EC 5.3.1.6). Catalysed by ribose 5-phosphate isomerase B: Mflv_2581.
* L-Selenocysteine <=> L-Alanine + Hydrogen selenide. L-Selenocysteine + Reduced acceptor <=> Hydrogen selenide + L-Alanine + Acceptor (R03599, EC 4.4.1.16). Catalysed by cysteine desulfurase / selenocysteine lyase: Mflv_3674.
* Aminoacetone <=> Methylglyoxal. Aminoacetone + H2O + Oxygen <=> Methylglyoxal + Ammonia + Hydrogen peroxide (R02529, EC 1.4.3.21, 1.4.3.4). Catalysed by monoamine oxidase: Mflv_1230, Mflv_4501; primary-amine oxidase: Mflv_3126, Mflv_4125.
* Glutaminyl-tRNA <=> L-Glutamyl-tRNA(Gln). Glutaminyl-tRNA + L-Glutamate + Orthophosphate + ADP <=> L-Glutamyl-tRNA(Gln) + L-Glutamine + ATP + H2O (R03905, EC 6.3.5.7). Catalysed by aspartyl-tRNA(Asn)/glutamyl-tRNA(Gln) amidotransferase subunit A: Mflv_4246; aspartyl-tRNA(Asn)/glutamyl-tRNA(Gln) amidotransferase subunit B: Mflv_4244.
* 3'-CMP <=> Cytidine. 3'-CMP + H2O <=> Cytidine + Orthophosphate (R02370, EC 3.1.3.6). Catalysed by 5'/3'-nucleotidase: Mflv_0948.
* 3-Hydroxyisovaleryl-CoA <=> 3-Methylcrotonyl-CoA. 3-Hydroxyisovaleryl-CoA <=> 3-Methylcrotonyl-CoA + H2O (R04137, EC 4.2.1.17). Catalysed by enoyl-CoA hydratase: Mflv_2036, Mflv_2557, Mflv_3669, Mflv_4270; 3-hydroxyacyl-CoA dehydrogenase / enoyl-CoA hydratase / 3-hydroxybutyryl-CoA epimerase: Mflv_1692.
* (2S,3S)-3-Hydroxy-2-methylbutanoyl-CoA <=> 2-Methylacetoacetyl-CoA. (2S,3S)-3-Hydroxy-2-methylbutanoyl-CoA + NAD+ <=> 2-Methylacetoacetyl-CoA + NADH + H+ (R04203, EC 1.1.1.35). Catalysed by 3-hydroxyacyl-CoA dehydrogenase / enoyl-CoA hydratase / 3-hydroxybutyryl-CoA epimerase: Mflv_1692.
* (2S,3S)-3-Hydroxy-2-methylbutanoyl-CoA <=> 2-Methylbut-2-enoyl-CoA. (2S,3S)-3-Hydroxy-2-methylbutanoyl-CoA <=> 2-Methylbut-2-enoyl-CoA + H2O (R04204, EC 4.2.1.17). Catalysed by enoyl-CoA hydratase: Mflv_2036, Mflv_2557, Mflv_3669, Mflv_4270; 3-hydroxyacyl-CoA dehydrogenase / enoyl-CoA hydratase / 3-hydroxybutyryl-CoA epimerase: Mflv_1692.
* 2-Methylbut-2-enoyl-CoA <=> (S)-2-Methylbutanoyl-CoA. (S)-2-Methylbutanoyl-CoA + Acceptor <=> 2-Methylbut-2-enoyl-CoA + Reduced acceptor (R03172, EC 1.3.8.5, 1.3.8.7). Catalysed by acyl-CoA dehydrogenase: Mflv_0398, Mflv_0734, Mflv_1095, Mflv_1884, Mflv_2442, Mflv_2446, Mflv_2451, Mflv_3829, Mflv_4456, Mflv_4468, Mflv_4558, Mflv_4612, Mflv_5167; short-chain 2-methylacyl-CoA dehydrogenase: Mflv_2554.
* 4-Hydroxyphenylethanol <=> 4-Hydroxyphenylacetaldehyde. 4-Hydroxyphenylethanol + NAD+ <=> 4-Hydroxyphenylacetaldehyde + NADH + H+ (R04304, EC 1.1.1.90). Catalysed by aryl-alcohol dehydrogenase: Mflv_0725.
* 3-(3-Hydroxyphenyl)propanoic acid <=> 3-(2,3-Dihydroxyphenyl)propanoate. 3-(3-Hydroxyphenyl)propanoic acid + Oxygen + NADH + H+ <=> 3-(2,3-Dihydroxyphenyl)propanoate + H2O + NAD+ (R06786, EC 1.14.13.127). Catalysed by 3-(3-hydroxy-phenyl)propionate hydroxylase: Mflv_2401.
* Phenylpropanoate <=> cis-3-(Carboxy-ethyl)-3,5-cyclo-hexadiene-1,2-diol. Phenylpropanoate + Oxygen + NADH + H+ <=> cis-3-(Carboxy-ethyl)-3,5-cyclo-hexadiene-1,2-diol + NAD+ (R06782, EC 1.14.12.19). Catalysed by 3-phenylpropionate/trans-cinnamate dioxygenase ferredoxin reductase component: Mflv_4591, Mflv_5127.
* 5-Hydroxyindoleacetaldehyde <=> 5-Hydroxyindoleacetate. 5-Hydroxyindoleacetaldehyde + NAD+ + H2O <=> 5-Hydroxyindoleacetate + H+ + NADH (R04903, EC 1.2.1.3). Catalysed by aldehyde dehydrogenase (NAD+): Mflv_0428, Mflv_0742, Mflv_1600, Mflv_1797, Mflv_2502, Mflv_4119, Mflv_4340, Mflv_4389.
* 5-Hydroxykynurenamine <=> 4,6-Dihydroxyquinoline. 5-Hydroxykynurenamine + H2O + Oxygen <=> 4,6-Dihydroxyquinoline + Ammonia + Hydrogen peroxide + H2O (R04908, EC 1.4.3.4). Catalysed by monoamine oxidase: Mflv_1230, Mflv_4501.
* Se-Methyl-L-selenocysteine <=> Methaneselenol. Se-Methyl-L-selenocysteine + H2O <=> Pyruvate + Ammonia + Methaneselenol (R09366, EC 4.4.1.1). Catalysed by cystathionine gamma-lyase: Mflv_4220.
* L-Selenocysteine <=> L-Selenocystathionine. O-Phosphorylhomoserine + L-Selenocysteine <=> L-Selenocystathionine + Orthophosphate (R04944, EC 2.5.1.48). Catalysed by cystathionine gamma-synthase: Mflv_2046.
* Selenohomocysteine <=> L-Selenomethionine. Selenohomocysteine + 5-Methyltetrahydropteroyltri-L-glutamate <=> L-Selenomethionine + Tetrahydropteroyltri-L-glutamate (R09365, EC 2.1.1.13). Catalysed by 5-methyltetrahydrofolate--homocysteine methyltransferase: Mflv_3053.
* L-Selenomethionine <=> Methaneselenol. L-Selenomethionine + H2O <=> Methaneselenol + Ammonia + 2-Oxobutanoate (R04770, EC 4.4.1.1). Catalysed by cystathionine gamma-lyase: Mflv_4220.
* L-Selenomethionine <=> Selenomethionyl-tRNA(Met). ATP + L-Selenomethionine + tRNA(Met) <=> AMP + Diphosphate + Selenomethionyl-tRNA(Met) (R04773, EC 6.1.1.10). Catalysed by methionyl-tRNA synthetase: Mflv_1930.
* L-Selenocysteine <=> L-Selenocystathionine. O-Succinyl-L-homoserine + L-Selenocysteine <=> L-Selenocystathionine + Succinate (R04946, EC 2.5.1.48). Catalysed by cystathionine gamma-synthase: Mflv_2046.
* Guanosine 3'-phosphate <=> Guanosine. Guanosine 3'-phosphate + H2O <=> Guanosine + Orthophosphate (R02148, EC 3.1.3.6). Catalysed by 5'/3'-nucleotidase: Mflv_0948.
* trans-3-Chloroacrylic acid <=> trans-3-Chloroallyl aldehyde. trans-3-Chloroallyl aldehyde + H2O <=> trans-3-Chloroacrylic acid + 2 H+ (R05237, EC 1.2.1.3). Catalysed by aldehyde dehydrogenase (NAD+): Mflv_0428, Mflv_0742, Mflv_1600, Mflv_1797, Mflv_2502, Mflv_4119, Mflv_4340, Mflv_4389.
* trans-3-Chloroallyl aldehyde <=> trans-3-Chloro-2-propene-1-ol. trans-3-Chloro-2-propene-1-ol + NAD+ <=> trans-3-Chloroallyl aldehyde + NADH + H+ (R05233, EC 1.1.1.1). Catalysed by alcohol dehydrogenase: Mflv_0236, Mflv_4626; S-(hydroxymethyl)glutathione dehydrogenase / alcohol dehydrogenase: Mflv_1593; alcohol dehydrogenase, propanol-preferring: Mflv_3343, Mflv_4951.
* cis-3-Chloroacrylic acid <=> cis-3-Chloroallyl aldehyde. cis-3-Chloroallyl aldehyde + H2O <=> cis-3-Chloroacrylic acid + 2 H+ (R05238, EC 1.2.1.3). Catalysed by aldehyde dehydrogenase (NAD+): Mflv_0428, Mflv_0742, Mflv_1600, Mflv_1797, Mflv_2502, Mflv_4119, Mflv_4340, Mflv_4389.
* cis-3-Chloroallyl aldehyde <=> cis-3-Chloro-2-propene-1-ol. cis-3-Chloro-2-propene-1-ol + NAD+ <=> cis-3-Chloroallyl aldehyde + NADH + H+ (R05234, EC 1.1.1.1). Catalysed by alcohol dehydrogenase: Mflv_0236, Mflv_4626; S-(hydroxymethyl)glutathione dehydrogenase / alcohol dehydrogenase: Mflv_1593; alcohol dehydrogenase, propanol-preferring: Mflv_3343, Mflv_4951.
* Chloroacetic acid <=> Chloroacetaldehyde. Chloroacetaldehyde + NAD+ + H2O <=> Chloroacetic acid + NADH + H+ (R05286, EC 1.2.1.3). Catalysed by aldehyde dehydrogenase (NAD+): Mflv_0428, Mflv_0742, Mflv_1600, Mflv_1797, Mflv_2502, Mflv_4119, Mflv_4340, Mflv_4389.
* Chloroacetic acid <=> Glycolate. Chloroacetic acid + H2O <=> Glycolate + Hydrochloric acid (R05287, EC 3.8.1.2). Catalysed by 2-haloacid dehalogenase: Mflv_0739.
* Adipyl-CoA <=> 5-Carboxy-2-pentenoyl-CoA. Adipyl-CoA + FAD <=> 5-Carboxy-2-pentenoyl-CoA + FADH2 (R06943, EC 1.3.99.-). Catalysed by acyl-CoA dehydrogenase: Mflv_4370.
* Cobalt-precorrin 3 <=> Cobalt-precorrin 4. Cobalt-precorrin 3 + S-Adenosyl-L-methionine <=> Cobalt-precorrin 4 + S-Adenosyl-L-homocysteine (R05809, EC 2.1.1.131). Catalysed by precorrin-2 C20-methyltransferase / precorrin-3B C17-methyltransferase: Mflv_3104.
* Phenanthrene <=> (+)-cis-3,4-Dihydrophenanthrene-3,4-diol. Phenanthrene + NADH + H+ + Oxygen <=> (+)-cis-3,4-Dihydrophenanthrene-3,4-diol + NAD+ (R05843, EC 1.13.11.-). Catalysed by PAH dioxygenase large subunit: Mflv_0567, Mflv_0662; PAH dioxygenase small subunit: Mflv_0568, Mflv_0572, Mflv_0663, Mflv_0670.
* (+)-cis-3,4-Dihydrophenanthrene-3,4-diol <=> Phenanthrene-3,4-diol. (+)-cis-3,4-Dihydrophenanthrene-3,4-diol + NAD+ <=> Phenanthrene-3,4-diol + NADH + H+ (R04151, EC 1.3.1.49). Catalysed by cis-3,4-dihydrophenanthrene-3,4-diol dehydrogenase: Mflv_0539, Mflv_0621.
* Phenanthrene-3,4-diol <=> 2-Hydroxy-2H-benzo[h]chromene-2-carboxylate. Phenanthrene-3,4-diol + Oxygen <=> 2-Hydroxy-2H-benzo[h]chromene-2-carboxylate (R05650, EC 1.13.11.-). Catalysed by extradiol dioxygenase: Mflv_0538, Mflv_0587, Mflv_0675.
* L-Allothreonine <=> Glycine. L-Allothreonine <=> Glycine + Acetaldehyde (R06171, EC 4.1.2.48). Catalysed by threonine aldolase: Mflv_5153.
* 4'-Hydroxyacetophenone <=> 4-Hydroxyphenyl acetate. 4'-Hydroxyacetophenone + NADPH + H+ + Oxygen <=> 4-Hydroxyphenyl acetate + NADP+ + H2O (R06892, EC 1.14.13.84). Catalysed by 4-hydroxyacetophenone monooxygenase: Mflv_4506.
* 2-Fluorobenzoate <=> 2-Fluorocyclohexadiene-cis,cis-1,2-diol-1-carboxylate. 2-Fluorobenzoate + NADH + H+ + Oxygen <=> 2-Fluorocyclohexadiene-cis,cis-1,2-diol-1-carboxylate + NAD+ (R08100, EC 1.14.12.10). Catalysed by benzoate/toluate 1,2-dioxygenase subunit alpha: Mflv_1355; benzoate/toluate 1,2-dioxygenase subunit beta: Mflv_1354; benzoate/toluate 1,2-dioxygenase reductase component: Mflv_1353.
* 3-Fluorobenzoate <=> 5-Fluorocyclohexadiene-cis,cis-1,2-diol-1-carboxylate. 3-Fluorobenzoate + NADH + H+ + Oxygen <=> 5-Fluorocyclohexadiene-cis,cis-1,2-diol-1-carboxylate + NAD+ (R08109, EC 1.14.12.10). Catalysed by benzoate/toluate 1,2-dioxygenase subunit alpha: Mflv_1355; benzoate/toluate 1,2-dioxygenase subunit beta: Mflv_1354; benzoate/toluate 1,2-dioxygenase reductase component: Mflv_1353.
* 4-Fluorocatechol <=> 3-Fluoro-cis,cis-muconate. 4-Fluorocatechol + Oxygen <=> 3-Fluoro-cis,cis-muconate (R08115, EC 1.13.11.1). Catalysed by catechol 1,2-dioxygenase: Mflv_1358.
* 4-Fluorobenzoate <=> 4-Fluorocyclohexadiene-cis,cis-1,2-diol-1-carboxylate. 4-Fluorobenzoate + NADH + H+ + Oxygen <=> 4-Fluorocyclohexadiene-cis,cis-1,2-diol-1-carboxylate + NAD+ (R08110, EC 1.14.12.10). Catalysed by benzoate/toluate 1,2-dioxygenase subunit alpha: Mflv_1355; benzoate/toluate 1,2-dioxygenase subunit beta: Mflv_1354; benzoate/toluate 1,2-dioxygenase reductase component: Mflv_1353.
* 1D-chiro-Inositol <=> 1-Keto-D-chiro-inositol. 1D-chiro-Inositol + NAD+ <=> 1-Keto-D-chiro-inositol + NADH + H+ (R09951, EC 1.1.1.369). Catalysed by myo-inositol 2-dehydrogenase / D-chiro-inositol 1-dehydrogenase: Mflv_2598, Mflv_2613.
* Biotin sulfoxide <=> Biotin. Biotin sulfoxide + NADPH + H+ <=> Biotin + NADP+ + H2O (R10127, EC 1.-.-.-). Catalysed by biotin/methionine sulfoxide reductase: Mflv_3958.
* Propan-2-ol <=> Acetone. Propan-2-ol + NAD+ <=> Acetone + NADH + H+ (R10703, EC 1.1.1.-). Catalysed by alcohol dehydrogenase: Mflv_4997.
* (S)-2-Aminobutanoate <=> 2-Oxobutanoate. (S)-2-Aminobutanoate + 2-Oxoglutarate <=> 2-Oxobutanoate + L-Glutamate (R10991, EC 2.6.1.42). Catalysed by branched-chain amino acid aminotransferase: Mflv_2940.
* (S)-2-Aminobutanoate <=> gamma-L-Glutamyl-L-2-aminobutyrate. ATP + L-Glutamate + (S)-2-Aminobutanoate <=> ADP + Orthophosphate + gamma-L-Glutamyl-L-2-aminobutyrate (R10993, EC 6.3.2.2). Catalysed by glutamate---cysteine ligase: Mflv_1315.
* Triacylated phosphatidyl-myo-inositol tetramannoside <=> Triacylated phosphatidyl-myo-inositol pentamannoside. beta-D-Mannosylphosphodecaprenol + Triacylated phosphatidyl-myo-inositol tetramannoside <=> Decaprenol phosphate + Triacylated phosphatidyl-myo-inositol pentamannoside (R11997, EC 2.4.1.-). Catalysed by alpha-1,2-mannosyltransferase: Mflv_2153.
* Bilirubin <=> Biliverdin. Bilirubin + Oxidised coenzyme F420-(gamma-Glu)n <=> Biliverdin + Reduced coenzyme F420-(gamma-Glu)n (R12481, EC 1.3.98.-). Catalysed by F420H(2)-dependent biliverdin reductase: Mflv_3099.

Other genes on the map
* Mflv_1592: nuclear transport factor 2 [K01822; EC 5.3.3.1]
* Mflv_2053: nuclear transport factor 2 [K01822; EC 5.3.3.1]
* Mflv_2312: ATP synthase F0 subcomplex A subunit [K02108]
* Mflv_2314: H+-transporting two-sector ATPase, B/B' subunit [K02109]
* Mflv_2315: ATP synthase F1 subcomplex delta subunit [K02109, K02113]
* Mflv_2313: ATP synthase F0 subcomplex C subunit [K02110]
* Mflv_2316: ATP synthase F1 subcomplex alpha subunit [K02111; EC 7.1.2.2, 7.2.2.1]
* Mflv_2318: ATP synthase F1, beta subunit [K02112; EC 7.1.2.2, 7.2.2.1]
* Mflv_2319: ATP synthase F1, epsilon subunit [K02114]
* Mflv_2317: ATP synthase F1 subcomplex gamma subunit [K02115]
* Mflv_1196: Cytochrome-c oxidase [K02274; EC 7.1.1.9]
* Mflv_2818: Cytochrome-c oxidase [K02274; EC 7.1.1.9]
* Mflv_4277: Cytochrome-c oxidase [K02274; EC 7.1.1.9]
* Mflv_5341: Cytochrome-c oxidase [K02274; EC 7.1.1.9]
* Mflv_5377: Cytochrome-c oxidase [K02274; EC 7.1.1.9]
* Mflv_2949: cytochrome c oxidase, subunit II [K02275; EC 7.1.1.9]
* Mflv_2809: cytochrome c oxidase, subunit III [K02276; EC 7.1.1.9]
* Mflv_2956: cytochrome c oxidase, subunit III [K02276; EC 7.1.1.9]
* Mflv_5349: cytochrome c oxidase, subunit III [K02276; EC 7.1.1.9]
* Mflv_5384: cytochrome c oxidase, subunit III [K02276; EC 7.1.1.9]
* Mflv_2391: ferredoxin [K02639]
* Mflv_4547: ferredoxin [K02639]
* Mflv_2982: Peptidoglycan glycosyltransferase [K03587; EC 3.4.16.4]
* Mflv_1928: FAD-dependent pyridine nucleotide-disulfide oxidoreductase [K03885; EC 1.6.5.9]
* Mflv_3348: FAD-dependent pyridine nucleotide-disulfide oxidoreductase [K03885; EC 1.6.5.9]
* Mflv_3459: FAD-dependent pyridine nucleotide-disulfide oxidoreductase [K03885; EC 1.6.5.9]
* Mflv_2955: menaquinol-cytochrome c reductase cytochrome c1 subunit precursor [K03889; EC 7.1.1.8]
* Mflv_2954: menaquinol-cytochrome c reductase iron-sulfur subunit precursor [K03890; EC 7.1.1.8]
* Mflv_2953: menaquinol-cytochrome c reductase cytochrome b subunit precursor [K03891; EC 7.1.1.8]
* Mflv_0810: cell elongation-specific peptidoglycan D,D-transpeptidase [K05364]
* Mflv_4179: Serine-type D-Ala-D-Ala carboxypeptidase [K07258; EC 3.4.16.4]
* Mflv_4180: peptidase S11, D-alanyl-D-alanine carboxypeptidase 1 [K07258; EC 3.4.16.4]
* Mflv_4869: Serine-type D-Ala-D-Ala carboxypeptidase [K07258; EC 3.4.16.4]
* Mflv_1409: D-alanyl-D-alanine carboxypeptidase/D-alanyl-D-alanine-endopeptidase [K07259; EC 3.4.16.4, 3.4.21.-]
* Mflv_2177: peptidase M15B and M15C, D,D-carboxypeptidase VanY/endolysin [K07260; EC 3.4.17.14]
* Mflv_1176: putative conserved transmembrane protein [K13686; EC 2.4.2.46]
* Mflv_1163: conserved hypothetical protein [K13687; EC 2.4.2.-]
* Mflv_0468: conserved hypothetical protein [K14340; EC 2.4.1.-]
* Mflv_4698: fatty acid desaturase [K22769; EC 1.14.19.-]
* Mflv_4814: fatty acid desaturase [K22769; EC 1.14.19.-]
* Mflv_5222: fatty acid desaturase [K22769; EC 1.14.19.-]
* Mflv_5246: fatty acid desaturase [K22769; EC 1.14.19.-]
* Mflv_4699: ferredoxin [K22770]
* Mflv_4815: Oxidoreductase FAD-binding domain protein [K22770]
* Mflv_5247: ferredoxin [K22770]
* Mflv_2950: putative conserved integral membrane protein [K27109; EC 7.1.1.9]
* Mflv_4737: cell envelope-related transcriptional attenuator [K27775]

Modules complete in this genome
* Valine/isoleucine biosynthesis, pyruvate => valine / 2-oxobutanoate => isoleucine (M00019)
* Serine biosynthesis, glycerate-3P => serine (M00020)
* Shikimate pathway, phosphoenolpyruvate + erythrose-4P => chorismate (M00022)
* GABA (gamma-Aminobutyrate) shunt (M00027)
* C10-C20 isoprenoid biosynthesis, bacteria (M00364)
* C10-C20 isoprenoid biosynthesis, archaea (M00365)
* Histidine biosynthesis, PRPP => histidine (M00026)
* Ornithine biosynthesis, glutamate => ornithine (M00028)
* De novo purine biosynthesis, PRPP + glutamine => IMP (M00048)
* Adenine ribonucleotide biosynthesis, IMP => ADP,ATP (M00049)
* Guanine ribonucleotide biosynthesis, IMP => GDP,GTP (M00050)
* Pyrimidine ribonucleotide biosynthesis, UMP => UDP/UTP,CDP/CTP (M00052)
* Ectoine biosynthesis, aspartate => ectoine (M00033)
* Deoxyribonucleotide biosynthesis, ADP/GDP/CDP/UDP => dATP/dGTP/dCTP/dUTP (M00053)
* beta-Oxidation, acyl-CoA synthesis (M00086)
* Cysteine biosynthesis, homocysteine + serine => cysteine (M00338)
* NADH:quinone oxidoreductase, prokaryotes (M00144)
* Succinate dehydrogenase, prokaryotes (M00149)
* Citrate cycle, first carbon oxidation, oxaloacetate => 2-oxoglutarate (M00010)
* Citrate cycle, second carbon oxidation, 2-oxoglutarate => oxaloacetate (M00011)
* Glyoxylate cycle (M00012)
* Glycolysis, core module involving three-carbon compounds (M00002)
* Gluconeogenesis, oxaloacetate => fructose-6P (M00003)
* Pentose phosphate pathway (Pentose phosphate cycle) (M00004)
* PRPP biosynthesis, ribose-5P => PRPP (M00005)
* Pentose phosphate pathway, oxidative phase, glucose-6P => ribulose-5P (M00006)
* Glycolysis (Embden-Meyerhof pathway), glucose => pyruvate (M00001)
* NAD biosynthesis, aspartate => quinolinate => NAD (M00115)
* Pantothenate biosynthesis, valine/L-aspartate => pantothenate (M00119)
* Pentose phosphate pathway, non-oxidative phase, fructose-6P => ribose-5P (M00007)
* Citrate cycle (TCA cycle, Krebs cycle) (M00009)
* Proline biosynthesis, glutamate => proline (M00015)
* Lysine biosynthesis, succinyl-DAP pathway, aspartate => lysine (M00016)
* Threonine biosynthesis, aspartate => homoserine => threonine (M00018)
* Coenzyme A biosynthesis, pantothenate => CoA (M00120)
* Cobalamin biosynthesis, cobyrinate a,c-diamide => cobalamin (M00122)
* Biotin biosynthesis, pimeloyl-ACP/CoA => biotin (M00123)
* C5 isoprenoid biosynthesis, non-mevalonate pathway (M00096)
* Lycopene biosynthesis, geranylgeranyl-PP => lycopene (M00097)
* Acylglycerol degradation (M00098)
* Propanoyl-CoA metabolism, propanoyl-CoA => succinyl-CoA (M00741)
* Assimilatory sulfate reduction, sulfate => H2S (M00176)
* Trans-cinnamate degradation, trans-cinnamate => acetyl-CoA (M00545)
* Cytochrome bc1 complex respiratory unit (M00151)
* Cytochrome c oxidase, prokaryotes (M00155)
* UDP-Glc biosynthesis, Glc => UDP-Glc (M00549)
* Betaine biosynthesis, choline => betaine (M00555)
* Glycine cleavage system (M00621)
* Dissimilatory nitrate reduction, nitrate => ammonia (M00530)
* Isoleucine biosynthesis, threonine => 2-oxobutanoate => isoleucine (M00570)
* F-type ATPase, prokaryotes and chloroplasts (M00157)
* Phosphate acetyltransferase-acetate kinase pathway, acetyl-CoA => acetate (M00579)
* Leucine biosynthesis, 2-oxoisovalerate => 2-oxoisocaproate (M00432)
* Fatty acid biosynthesis, initiation (M00082)
* Fatty acid biosynthesis, elongation (M00083)
* CAM (Crassulacean acid metabolism), dark (M00168)
* Pyruvate oxidation, pyruvate => acetyl-CoA (M00307)
* Phthalate degradation, phthalate => protocatechuate (M00636)
* beta-Oxidation (M00087)
* Phosphatidylethanolamine (PE) biosynthesis, PA => PS => PE (M00093)
* Arginine biosynthesis, ornithine => arginine (M00844)
* Siroheme biosynthesis, glutamyl-tRNA => siroheme (M00846)
* dTDP-L-Rha biosynthesis, Glc-1P => dTDP-L-Rha (M00793)
* Glycogen biosynthesis, glucose-1P => glycogen/starch (M00854)
* Lipoic acid biosynthesis, plants and bacteria, octanoyl-ACP => dihydrolipoyl-E2/H (M00881)
* Pyrimidine deoxyribonucleotide biosynthesis, UDP => dTTP (M00938)
* Proline degradation, proline => glutamate (M00970)
* Heme biosynthesis, bacteria, glutamyl-tRNA => coproporphyrin III => heme (M00926)
* UDP-GlcNAc biosynthesis, prokaryotes, Fru-6P => UDP-GlcNAc (M00909)
* Adenine ribonucleotide degradation, AMP => Urate (M00958)
* Pyridoxal phosphate biosynthesis, R5P + glyceraldehyde-3P + glutamine => pyridoxal-P (M00916)
* UDP-MurNAc biosynthesis, Fru-6P => UDP-MurNAc (M00995)
* GDP-L-Fuc biosynthesis, GDP-Man => GDP-L-Fuc (M01016)
* UDP-GlcA/GalA biosynthesis, UDP-Glc => UDP-GlcA => UDP-GalA (M00999)
* Ergothioneine biosynthesis, bacteria, histidine => ergothioneine (M01062)
* Ornithine-ammonia cycle (M00978)
* Galactofuranan biosynthesis, decaprenyl phosphate + UDP-GlcNAc (+ dTDP-Rha/UDP-Galf) => GL-5 (M00888)
* Mycolic acid biosynthesis, meromycolic acid + alpha-carboxyacyl-CoA + trehalose => TMM => TDM/mAGP/GMM (M00887)
* UDP-Galf biosynthesis, UDP-Glc => UDP-Galf (M01004)
* GDP-Man biosynthesis, Fru-6P => GDP-Man (M01000)

Related pathways
* Glycolysis / Gluconeogenesis; Citrate cycle (TCA cycle); Pentose phosphate pathway; Pentose and glucuronate interconversions; Fructose and mannose metabolism; Galactose metabolism; Ascorbate and aldarate metabolism; Fatty acid biosynthesis; Fatty acid degradation; Steroid biosynthesis; Secondary bile acid biosynthesis; Ubiquinone and other terpenoid-quinone biosynthesis; Oxidative phosphorylation; Arginine biosynthesis; Purine metabolism; Pyrimidine metabolism; Alanine, aspartate and glutamate metabolism; Glycine, serine and threonine metabolism; Monobactam biosynthesis; Cysteine and methionine metabolism; Valine, leucine and isoleucine degradation; Valine, leucine and isoleucine biosynthesis; Lysine biosynthesis; Lysine degradation; Arginine and proline metabolism; Carbapenem biosynthesis; Histidine metabolism; Tyrosine metabolism; Phenylalanine metabolism; Chlorocyclohexane and chlorobenzene degradation; Benzoate degradation; Fluorobenzoate degradation; Tryptophan metabolism; Phenylalanine, tyrosine and tryptophan biosynthesis; Novobiocin biosynthesis; beta-Alanine metabolism; Taurine and hypotaurine metabolism; Selenocompound metabolism; Cyanoamino acid metabolism; D-Amino acid metabolism; Glutathione metabolism; Starch and sucrose metabolism; Other glycan degradation; Other types of O-glycan biosynthesis; Mannose type O-glycan biosynthesis; Amino sugar and nucleotide sugar metabolism; Streptomycin biosynthesis; Polyketide sugar unit biosynthesis; Acarbose and validamycin biosynthesis; O-Antigen nucleotide sugar biosynthesis; O-Antigen repeat unit biosynthesis; Exopolysaccharide biosynthesis; Peptidoglycan biosynthesis; Teichoic acid biosynthesis; Glycerolipid metabolism; Inositol phosphate metabolism; Glycerophospholipid metabolism; alpha-Linolenic acid metabolism; Pyruvate metabolism; Dioxin degradation; Xylene degradation; Toluene degradation; Polycyclic aromatic hydrocarbon degradation; Chloroalkane and chloroalkene degradation; Naphthalene degradation; Aminobenzoate degradation; Glyoxylate and dicarboxylate metabolism; Nitrotoluene degradation; Propanoate metabolism; Ethylbenzene degradation; Styrene degradation; Butanoate metabolism; C5-Branched dibasic acid metabolism; One carbon pool by folate; Methane metabolism; Carbon fixation by Calvin cycle; Other carbon fixation pathways; Thiamine metabolism; Riboflavin metabolism; Vitamin B6 metabolism; Nicotinate and nicotinamide metabolism; Pantothenate and CoA biosynthesis; Biotin metabolism; Lipoic acid metabolism; Folate biosynthesis; Porphyrin metabolism; Terpenoid backbone biosynthesis; Limonene degradation; Carotenoid biosynthesis; Pinene, camphor and geraniol degradation; Nitrogen metabolism; Sulfur metabolism; Caprolactam degradation; Steroid degradation; Biosynthesis of unsaturated fatty acids; Biosynthesis of siderophore group nonribosomal peptides; Biosynthesis of enediyne antibiotics
